Hyphomicrobium-nitrativorans (paromita98/RECONSTRUCTION-OF-GENOME-SCALE-METABOLIC-MODEL): 24-epi-campesterol, fucosterol, and clionasterol biosynthesis (diatoms)
Organism: Hyphomicrobium nitrativorans
6 reactions and 2 genes.

- H+ + O2 + NADH + Lathosterol => 2 H2O + NAD + Provitamin D3 in the cytosol. 5alpha-cholest-7-en-3beta-ol, NADH:oxygen 5-oxidoreductase (EC 1.14.19.20, 1.14.21.6), encoded by NC_022997_1_414423_413584.
- S-Adenosyl-L-methionine + Zymosterol => H+ + S-Adenosyl-homocysteine + Fecosterol in the cytosol. S-Adenosyl-L-methionine:zymosterol C-methyltransferase (EC 2.1.1.41), encoded by NC_022997_1_1238277_1237063. KEGG R04427; MetaNetX MNXR104270.
- H+ + O2 + NADPH + Lathosterol => 2 H2O + NADP + Provitamin D3 in the cytosol. 5alpha-cholest-7-en-3beta-ol, NADPH:oxygen 5-oxidoreductase (EC 1.14.19.20, 1.14.21.6), encoded by NC_022997_1_414423_413584.
- S-Adenosyl-L-methionine + Cycloartenol => H+ + S-Adenosyl-homocysteine + 24-Methylenecycloartanol in the cytosol. rxn07312 (EC 2.1.1.41), encoded by NC_022997_1_1238277_1237063. KEGG R07481; MetaNetX MNXR96958.
- NADP + Episterol <=> NADPH + 5,7,24(28)-Ergostatrienol in the cytosol. 5alpha-cholest-7-en-3beta-ol, NAD(P)H:oxygen 5-oxidoreductase (EC 1.14.19.20, 1.14.21.6), encoded by NC_022997_1_414423_413584.
- NADP + Episterol <=> H+ + NADPH + 5-Dehydroepisterol in the cytosol. 5alpha-cholest-7-en-3beta-ol, NAD(P)H:oxygen 5-oxidoreductase (EC 1.14.19.20, 1.14.21.6), encoded by NC_022997_1_414423_413584.